iEcE24377_1341 (pascalaldo/bigg_models_data): Glycolysis/Gluconeogenesis
Organism: an organism or community that the file does not name
22 reactions and 32 genes.

1. enolase (ENO), EC 4.2.1.11
   D-Glycerate 2-phosphate <-> Phosphoenolpyruvate + H2O  (cytosol)
   Genes: EcE24377A_3083

2. pyruvate kinase (PYK), EC 2.7.1.40
   ADP + H+ + Phosphoenolpyruvate -> Pyruvate + ATP  (cytosol)
   Genes: EcE24377A_2084 or EcE24377A_1892

3. pyruvate dehydrogenase (PDH), EC 1.2.1, 1.2.1.51, 1.2.4.1
   Coenzyme A + Pyruvate + Nicotinamide adenine dinucleotide -> Acetyl-CoA + Nicotinamide adenine dinucleotide - reduced + CO2  (cytosol)
   Genes: EcE24377A_0116 and EcE24377A_0117 and EcE24377A_0118

4. phosphoenolpyruvate synthase (PPS), EC 2.7.9.2
   Pyruvate + ATP + H2O -> 2 H+ + Phosphate + AMP + Phosphoenolpyruvate  (cytosol)
   Genes: EcE24377A_1919

5. Glucose-1-phosphatase (G1PPpp), EC 3.1.3.10
   H2O + D-Glucose 1-phosphate -> D-Glucose + Phosphate  (periplasm)
   Genes: EcE24377A_1120

6. phosphoglycerate mutase (PGM), EC 5.4.2.1, 5.4.2.11, 5.4.2.12
   D-Glycerate 2-phosphate <-> 3-Phospho-D-glycerate  (cytosol)
   Genes: EcE24377A_4116 or EcE24377A_4995 or EcE24377A_0782

7. phosphoglycerate kinase (PGK), EC 2.7.2.3
   3-Phospho-D-glycerate + ATP <-> 3-Phospho-D-glyceroyl phosphate + ADP  (cytosol)
   Genes: EcE24377A_3254

8. glyceraldehyde-3-phosphate dehydrogenase (GAPD), EC 1.2.1.12, 1.2.1.59
   Nicotinamide adenine dinucleotide + Phosphate + Glyceraldehyde 3-phosphate <-> 3-Phospho-D-glyceroyl phosphate + H+ + Nicotinamide adenine dinucleotide - reduced  (cytosol)
   Genes: EcE24377A_2003

9. fructose 6-phosphate aldolase (F6PA), EC 4.1.2
   D-Fructose 6-phosphate <-> Dihydroxyacetone + Glyceraldehyde 3-phosphate  (cytosol)
   Genes: EcE24377A_0896 or EcE24377A_4486

10. fructose-bisphosphate aldolase (FBA), EC 4.1.2.13
   D-Fructose 1,6-bisphosphate <-> Glyceraldehyde 3-phosphate + Dihydroxyacetone phosphate  (cytosol)
   Genes: EcE24377A_2385 or EcE24377A_1997 or EcE24377A_3253

11. triose-phosphate isomerase (TPI), EC 5.3.1.1
   Dihydroxyacetone phosphate <-> Glyceraldehyde 3-phosphate  (cytosol)
   Genes: EcE24377A_4453

12. fructose-bisphosphatase (FBP), EC 3.1.3.11
   D-Fructose 1,6-bisphosphate + H2O -> D-Fructose 6-phosphate + Phosphate  (cytosol)
   Genes: EcE24377A_4459 or EcE24377A_4801 or EcE24377A_3265

13. phosphofructokinase (PFK), EC 2.7.1.11
   D-Fructose 6-phosphate + ATP -> D-Fructose 1,6-bisphosphate + ADP + H+  (cytosol)
   Genes: EcE24377A_4449 or EcE24377A_1943

14. glucose-6-phosphate isomerase (PGI), EC 5.3.1.9
   D-Glucose 6-phosphate <-> D-Fructose 6-phosphate  (cytosol)
   Genes: EcE24377A_4573

15. glucose-6-phosphate phosphatase (G6PP), EC 3.1.3.58, 3.1.3.9
   H2O + D-Glucose 6-phosphate -> D-Glucose + Phosphate  (cytosol)
   Genes: EcE24377A_0893

16. hexokinase (D-glucose:ATP) (HEX1), EC 2.7.1.1, 2.7.1.2
   ATP + D-Glucose -> H+ + ADP + D-Glucose 6-phosphate  (cytosol)
   Genes: EcE24377A_2678

17. 1,4-alpha-glucan branching enzyme (glycogen -> bglycogen) (GLBRAN2), EC 2.4.1.18
   Glycogen -> branching glycogen  (cytosol)
   Genes: EcE24377A_3911

18. glycogen phosphorylase (GLCP2), EC 2.4.1.1
   branching glycogen + Phosphate -> D-Glucose 1-phosphate  (cytosol)
   Genes: EcE24377A_3893

19. glucose-1-phosphate adenylyltransferase (GLGC), EC 2.7.7.27
   ATP + H+ + D-Glucose 1-phosphate -> Diphosphate + ADPglucose  (cytosol)
   Genes: EcE24377A_3909

20. glycogen synthase (ADPGlc) (GLCS1), EC 2.4.1.21
   ADPglucose -> ADP + H+ + Glycogen  (cytosol)
   Genes: EcE24377A_3908

21. glycogen phosphorylase (GLCP)
   Glycogen + Phosphate -> D-Glucose 1-phosphate  (cytosol)
   Genes: EcE24377A_3893

22. glycogen debranching enzyme (bglycogen -> glycogen) (GLDBRAN2), EC 2.4.1.18
   branching glycogen -> Glycogen  (cytosol)
   Genes: EcE24377A_3910